One subsystem of model_rs (Subasree514/Flux_Simulations), a genome-scale metabolic model of an organism or community that the file does not name: 3 reactions.

1. 2KETO-4METHYL-PENTANOATE-DEHYDROG-RXN:NIL
   2K-4CH3-PENTANOATE + CO-A + NAD => CARBON-DIOXIDE + ISOVALERYL-COA + NADH  (mitochondrion)

2. METHYLCROTONYL-COA-CARBOXYLASE-RXN:Methylcrotonyl-CoA carboxylase, EC 6.4.1.4
   3-METHYL-CROTONYL-COA + ATP + H2CO3 => ADP + H+ + Pi + TRANS-3-METHYL-GLUTACONYL-COA  (mitochondrion)

3. METHYLGLUTACONYL-COA-HYDRATASE-RXN:Methylglutaconyl-CoA hydratase, EC 4.2.1.18
   TRANS-3-METHYL-GLUTACONYL-COA + H2O => 3-HYDROXY-3-METHYL-GLUTARYL-COA  (mitochondrion)

Subsystem: L-leucine degradation I